One subsystem of Dethiosulfovibrio_0 (cgj-tang/MAMBO_MCMC_run), a genome-scale metabolic model of Dethiosulfovibrio peptidovorans DSM 11002: 6 reactions and 8 genes.
The model file names no subsystems; reactions are grouped by the subsystem or pathway that their identifiers have in BiGG, VMH, KEGG or MetaCyc, so a group may be only a fragment of its pathway.

1. 2-phenylacetamide amidohydrolase, EC 3.5.1.4
   H2O + H+ + 2-Phenylacetamide <-> NH3 + PACT  (cytosol_0)
   Genes: fig|469381.5.peg.2266

2. acetaldehyde:NAD+ oxidoreductase (CoA-acetylating), EC 1.2.1.10
   NAD + CoA + Acetaldehyde <-> NADH + Acetyl-CoA + H+  (cytosol_0)
   Genes: (fig|469381.5.peg.593) or (fig|469381.5.peg.1393)

3. 2 Hydroxy 6 oxonona 2 4 diene 1 9 dioate succinylhydrolase, EC 3.7.1.-, 3.7.1.14
   H2O + 2-Hydroxy-6-oxonona-2,4-diene-1,9-dioate -> Succinate + H+ + Oxopent-4-enoate  (cytosol_0)
   Genes: fig|469381.5.peg.741

4. 2-hydroxy-6-ketononotrienedioate hydrolase, EC 3.7.1.-, 3.7.1.14
   H2O + 2-Hydroxy-6-ketononatrienedioate -> H+ + Fumarate + Oxopent-4-enoate  (cytosol_0)
   Genes: fig|469381.5.peg.741

5. L phenylalanine ammonia lyase trans cinnamate forming, EC 4.3.1.24, 4.3.1.25, 4.3.1.5
   L-Phenylalanine <-> NH3 + (E)-Cinnamate  (cytosol_0)
   Genes: fig|469381.5.peg.1526

6. L-Phenylalanine:2-oxoglutarate aminotransferase, EC 2.6.1.1, 2.6.1.5, 2.6.1.57
   2-Oxoglutarate + L-Phenylalanine <-> L-Glutamate + Phenylpyruvate  (cytosol_0)
   Genes: ((fig|469381.5.peg.1941) and (fig|469381.5.peg.984)) or (fig|469381.5.peg.1159)

Subsystem: Phenylalanine metabolism